One subsystem of AGORA2 Escherichia coli H489, a genome-scale metabolic model of Escherichia coli H489, version 2.01: 29 reactions and 40 genes.

- L-homoserine + Succinyl-CoA -> Coenzyme A + O-Succinyl-L-homoserine in the cytosol. homoserine O-succinyltransferase (EC 2.3.1.46), encoded by 656404.3.3108.peg.
- L-cysteine + O-Succinyl-L-homoserine <-> L-cystathionine + proton + Succinate in the cytosol. O-succinylhomoserine lyase reversible (EC 4.2.99.9), encoded by WP_001301270.1 or ERGG_RS02480.
- L-cystathionine + Water -> L-homocysteine + Ammonium + Pyruvate in the cytosol. cystathionine b-lyase (EC 4.4.1.8), encoded by 656404.3.2678_18.peg.
- S-Adenosyl-L-homocysteine + Water <-> Adenosine + L-homocysteine in the cytosol. Adenosylhomocysteinase (EC 3.3.1.1), encoded by ERGG_RS01065 or WP_000891621.1 or WP_001007155.1.
- L-homocysteine + L-serine -> L-cystathionine + Water in the cytosol. Cystathionine Beta-Synthase (EC 4.2.1.22), encoded by 656404.3.2244_5.peg or 656404.3.2251_7.peg.
- 5-Methyltetrahydrofolate + L-homocysteine -> proton + L-methionine + 5,6,7,8-Tetrahydrofolate in the cytosol. Methionine Synthase (EC 2.1.1.13), encoded by 656404.3.3116.peg.
- ATP + Water + L-methionine -> S-Adenosyl-L-methionine + hydrogenphosphate + Diphosphate in the cytosol. Methionine Adenosyltransferase (EC 2.5.1.6), encoded by ERGG_RS09495.
- 5 Methyltetrahydropteroyltri L glutamate + S-Adenosyl-L-homocysteine + proton <-> S-Adenosyl-L-methionine + Tetrahydropteroyltri L glutamate in the cytosol. Methyltransferase (EC 2.1.1.-), encoded by ERGG_RS01100.
- S-Adenosyl-L-methionine + (S)-Coclaurine <-> S-Adenosyl-L-homocysteine + proton + (S)-N-Methylcoclaurine in the cytosol. S-adenosyl-L-methionine:(S)-coclaurine-N-methyltransferase, encoded by ERGG_RS16490 or WP_001286597.1.
- S-Adenosyl-L-homocysteine + Water <-> Adenine + S-Ribosyl-L-homocysteine in the cytosol. S-adenosylhomocysteine nucleosidase reversible (EC 3.2.2.9), encoded by ERGG_RS05355 and ERGG_RS05355.
- S-Ribosyl-L-homocysteine -> 4,5-dihydroxy-2,3-pentanedione + L-homocysteine in the cytosol. S-ribosylhomocysteine cleavage enzyme (EC 4.4.1.21), encoded by ERGG_RS08305 or WP_001130211.1.
- 5 Methyltetrahydropteroyltri L glutamate + L-homocysteine -> L-methionine + Tetrahydropteroyltri L glutamate in the cytosol. 5 methyltetrahydropteroyltriglutamate homocysteine S methyltransferase (EC 2.1.1.14), encoded by 656404.3.4587_18.peg.
- Water + L-methionine -> 2-Oxobutanoate + Methanethiol + Ammonium in the cytosol. methionine g lyase (EC 4.4.1.11), encoded by ERGG_RS14590.
- Water + O-Succinyl-L-homoserine <-> 2-Oxobutanoate + proton + Ammonium + Succinate in the cytosol. O-succinylhomoserine lyase (elimination), reversible (EC 4.2.99.9), encoded by ERGG_RS02480 or WP_001301270.1.
- L-methionine <-> 2-Aminobut-2-enoate + Methanethiol in the cytosol. L-methionine methanethiol-lyase, encoded by ERGG_RS14590.
- L-Methionine Sulfoxide + Reduced thioredoxin <-> Water + L-methionine + Oxidized thioredoxin in the cytosol. L-methionine-S-oxide reductase, reversible (EC 1.8.4.13, 1.8.4.14), encoded by ERGG_RS06910.
- O-Acetyl-L-serine + Reduced thioredoxin + thiosulfate(2-) <-> Acetate + L-cysteine + proton + Sulfite + Oxidized thioredoxin in the cytosol. cysteine synthase (Thiosulfate) (EC 2.5.1.47), encoded by ERGG_RS12080.
- L-cysteine + Water -> Hydrogen sulfide + Ammonium + Pyruvate in the cytosol. Cysteine Desulfhydrase (EC 4.4.1.1), encoded by ERGG_RS10000 or WP_000763931.1.
- O-Acetyl-L-serine + Hydrogen sulfide -> Acetate + L-cysteine + proton in the cytosol. cysteine synthase (EC 2.5.1.47), encoded by 656404.3.2244_5.peg or 656404.3.2251_7.peg.
- O-Acetyl-L-homoserine + L-cysteine -> Acetate + L-cystathionine + proton in the cytosol. O-Acetyl-L-homoserine succinate-lyase (adding cysteine) (EC 2.5.1.48), encoded by 656404.3.4294.peg.
- 3-Sulfolactate <-> proton + Pyruvate + Sulfite in the cytosol. 3-sulfolactate bisulfite-lyase, encoded by ERGG_RS15900 or WP_001237796.1.
- 3-mercaptopyruvate + Sulfite -> Pyruvate + thiosulfate(2-) in the cytosol. 3-Mercaptopyruvate:Cyanide Sulfurtransferase (EC 2.8.1.2), encoded by WP_000951213.1 or ERGG_RS20050.
- 3 S-Adenosyl-L-methionine <-> 3 5-Methylthioadenosine + 4 proton + Nicotianamine in the cytosol. S-adenosyl-L-methionine:S-adenosyl-L-methionine 3-amino-3-carboxypropyltransferase, encoded by ERGG_RS12080.
- 3-Mercaptolactate + Nicotinamide adenine dinucleotide <-> proton + 3-mercaptopyruvate + Nicotinamide adenine dinucleotide - reduced in the cytosol. 3-Mercaptolactate:NAD+ Oxidoreductase (EC 1.1.1.27), encoded by ERGG_RS05075.
- hydrogen cyanide + 3-mercaptopyruvate -> proton + Pyruvate + thiocyanate in the cytosol. 3-Mercaptopyruvate Sulfurtransferase (EC 2.8.1.2), encoded by WP_000951213.1 or ERGG_RS20050.
- Phosphoadenosine phosphosulfate + Reduced thioredoxin -> 2 proton + adenosine 3,5-bismonophosphate(4-) + Sulfite + Oxidized thioredoxin in the cytosol. RE3009C, encoded by (unknown gene and ERGG_RS08650) or (WP_000526503.1 or WP_000213028.1 or WP_000534714.1).
- Acetyl-CoA + L-serine -> O-Acetyl-L-serine + Coenzyme A in the cytosol. Serine acetyltransferase (EC 2.3.1.30), encoded by 656404.3.104_4.peg or 656404.3.3738_1.peg.
- 2-keto-4-methylthiobutyrate + L-glutamate -> 2-Oxoglutarate + L-methionine in the cytosol. 2-keto-4-methylthiobutyrate transamination (EC 2.6.1.5, 2.6.1.57), encoded by ERGG_RS20855.
- L-serine -> Ammonium + Pyruvate in the cytosol. L-Serine Ammonia-Lyase Ec:4.3.1.17, encoded by WP_000624298.1 or ((ERGG_RS15090 or ERGG_RS08830 or ERGG_RS10510) and (ERGG_RS15090 or ERGG_RS08830 or ERGG_RS10510)).

Genes: ERGG_RS01100, ERGG_RS01065, WP_000891621.1, WP_001007155.1, ERGG_RS05355, ERGG_RS16490, WP_001286597.1, ERGG_RS12080, ERGG_RS10000, WP_000763931.1, 656404.3.2244_5.peg, 656404.3.2251_7.peg, 656404.3.2678_18.peg, WP_000951213.1, ERGG_RS20050, 656404.3.3108.peg, ERGG_RS05075, ERGG_RS09495, 656404.3.4294.peg, ERGG_RS14590, 656404.3.3116.peg, ERGG_RS06910, 656404.3.4587_18.peg, ERGG_RS08650, WP_000526503.1, WP_000213028.1, WP_000534714.1, ERGG_RS08305, WP_001130211.1, 656404.3.104_4.peg, 656404.3.3738_1.peg, WP_001301270.1, ERGG_RS02480, ERGG_RS15900, WP_001237796.1, ERGG_RS20855, WP_000624298.1, ERGG_RS15090, ERGG_RS08830, ERGG_RS10510

Subsystem: Methionine and cysteine metabolism